Generated from BioCyc Pathway/Genome Database (bernardnguyen/RetSynth): orthanilate degradation
Organism: an organism or community that the file does not name
3 reactions.

1. 2ASDOSALCAL-RXN, EC 1.14.12.14
   orthanilate + NADH + oxygen + 2 H+ -> 3-sulfocatechol + ammonium + NAD+  (CCO-CYTOSOL)

2. 3SC23OALCAL-RXN, EC 1.13.11.-
   3-sulfocatechol + oxygen -> (2Z,4E)-2-hydroxy-6-oxo-6-sulfonatohexa-2,4-dienoate + H+  (CCO-CYTOSOL)

3. 3SC23OSPON-RXN
   (2Z,4E)-2-hydroxy-6-oxo-6-sulfonatohexa-2,4-dienoate + H2O -> (2Z,4E)-2-hydroxyhexa-2,4-dienedioate + sulfite + 2 H+  (CCO-CYTOSOL)